Cardiolipin Biosynthesis CL(8:0/13:0/15:0/17:0) (SMP0305465)

Organism: Mus musculus
Category: Metabolite Pathway / Metabolic

Summary:
Cardiolipin (CL) is an important component of the inner mitochondrial membrane where it constitutes about 20% of the total lipid composition. It is essential for the optimal function of numerous enzymes that are involved in mitochondrial energy metabolism (Wikipedia). Cardiolipin biosynthesis occurs mainly in the mitochondria, but there also exists an alternative synthesis route for CDP-diacylglycerol that takes place in the endoplasmic reticulum. This second route may supplement this pathway. All membrane-localized enzymes are coloured dark green in the image. First, dihydroxyacetone phosphate (or glycerone phosphate) from glycolysis is used by the cytosolic enzyme glycerol-3-phosphate dehydrogenase [NAD(+)] to synthesize sn-glycerol 3-phosphate. Second, the mitochondrial outer membrane enzyme glycerol-3-phosphate acyltransferase esterifies an acyl-group to the sn-1 position of sn-glycerol 3-phosphate to form 1-acyl-sn-glycerol 3-phosphate (lysophosphatidic acid or LPA). Third, the enzyme 1-acyl-sn-glycerol-3-phosphate acyltransferase converts LPA into phosphatidic acid (PA or 1,2-diacyl-sn-glycerol 3-phosphate) by esterifying an acyl-group to the sn-2 position of the glycerol backbone. PA is then transferred to the inner mitochondrial membrane to continue cardiolipin synthesis. Fourth, magnesium-dependent phosphatidate cytidylyltransferase catalyzes the conversion of PA into CDP-diacylglycerol. Fifth, CDP-diacylglycerol--glycerol-3-phosphate 3-phosphatidyltransferase synthesizes phosphatidylglycerophosphate (PGP). Sixth, phosphatidylglycerophosphatase and protein-tyrosine phosphatase dephosphorylates PGP to form phosphatidylglycerol (PG). Last, cardiolipin synthase catalyzes the synthesis of cardiolipin by transferring a phosphatidyl group from a second CDP-diacylglycerol to PG. It requires a divalent metal cation cofactor.

References:
PMID 3027100, PMID 3755721, PMID 3015943, PMID 1721057, PMID 16682971, PMID 16141072